Reactions with no subsystem in an organism or community that the file does not name
Subsystem of SRR9275192.asm1 (Gibbons-Lab/2021_microbiome_course_data), a genome-scale metabolic model of an organism or community that the file does not name. It holds 46 reactions and 29 genes.

reaction | equation | compartment | EC | gene rule | PMID
AALDH: Aryl alcohol dehydrogenase | NADH + Phenylacetaldehyde ⇌ NAD+ + Phenylethyl alcohol | cytosol | - | k141_16_163 | -
AHMMPS2: Phosphomethylpyrimidine synthase | 5-amino-1-(5-phospho-D-ribosyl)imidazole + S-Adenosyl-L-methionine → 4-Amino-2-methyl-5-phosphomethylpyrimidine + Carbon monoxide + 5'-Deoxyadenosine + Formate + H+ + L-Methionine | cytosol | - | k141_11_145 | -
AHMMPDPT: 4-amino-5-hydroxymethyl-2-methylpyrimidine 5-phosphotransferase (ATP) | 4-Amino-2-methyl-5-phosphomethylpyrimidine + ATP → 2-Methyl-4-amino-5-hydroxymethylpyrimidine diphosphate + ADP + H+ | cytosol | - | - | -
Growth: Biomass reaction | 0.000223 10-Formyltetrahydrofolate + 0.513689 L-Alanine + 0.000223 S-Adenosyl-L-methionine + 0.295792 L-Arginine + 0.241055 L-Asparagine + 0.241055 L-Aspartate + 54.1248 ATP + 0.005205 Calcium + 0.005205 Chloride + 0.000576 CoA + 0.0001 Co2+ + 0.133508 CTP + 0.000709 Copper + 0.09158 L-Cysteine + 0.026166 DATP + 0.027017 DCTP + 0.027017 DGTP + 0.026166 DTTP + 0.000223 FAD + 0.006715 Fe2+ + 0.007808 Iron (Fe3+) + 0.26316 L-Glutamine + 0.26316 L-Glutamate + 0.612638 Glycine + 0.215096 GTP + 48.6015 H2O + 0.094738 L-Histidine + 0.290529 L-Isoleucine + 0.195193 Potassium + 0.450531 L-Leucine + 0.343161 L-Lysine + 0.153686 L-Methionine + 0.008675 Magnesium + 0.000223 5,10-Methylenetetrahydrofolate + 0.000691 Manganese + 0.0001 Menaquinol 8 + 0.001831 NAD+ + 0.000447 NADP+ + 0.185265 L-Phenylalanine + 0.221055 L-Proline + 0.000223 Pyridoxal 5'-phosphate + 0.000223 Riboflavin C17H20N4O6 + 0.215792 L-Serine + 0.004338 Sulfate + 0.000223 5,6,7,8-Tetrahydrofolate + 0.000223 Thiamine diphosphate + 0.253687 L-Threonine + 0.056843 L-Tryptophan + 0.137896 L-Tyrosine + 0.1 Undecaprenyl-diphospho-N-acetylmuramoyl-(N-acetylglucosamine)-L-ala-D-glu-meso-2,6-diaminopimeloyl-D-ala-D-ala + 0.144104 UTP + 0.423162 L-Valine + 0.000341 Zinc → 53.95 ADP + 53.95 H+ + 53.9457 Phosphate + 0.773903 Diphosphate | cytosol | - | - | -
AIRCra: Phosphoribosylaminoimidazole carboxylase | 5-amino-1-(5-phospho-D-ribosyl)imidazole + ATP + CO2 + H2O → 5-Carboxyamino-1-(5-phospho-D-ribosyl)imidazole + ADP + 2 H+ + Phosphate | cytosol | - | k141_52_26 | -
AIRCrb: Phosphoribosylaminoimidazole carboxymutase | 5-Carboxyamino-1-(5-phospho-D-ribosyl)imidazole → 5-amino-1-(5-phospho-D-ribosyl)imidazole-4-carboxylate | cytosol | - | k141_52_25 | -
ANSN: Anthranilate synthase (NH3) | Chorismate + Ammonia → Anthranilate + H2O + Pyruvate | cytosol | - | k141_3_20 and k141_5_8 | -
ACLSa_1: Pyruvate acetaldehydetransferase (decarboxylating) | 2 H+ + Pyruvate + Thiamine diphosphate → 2-(alpha-Hydroxyethyl)thiamine diphosphate + CO2 | cytosol | - | k141_65_11 and k141_65_12 | -
ACHBS2: 2-aceto-2-hydroxybutanoate synthase | 2-(alpha-Hydroxyethyl)thiamine diphosphate + 2-Oxobutanoate → (S)-2-Aceto-2-hydroxybutanoate + H+ + Thiamine diphosphate | cytosol | - | k141_65_11 and k141_65_12 | -
PDC | 2-(alpha-Hydroxyethyl)thiamine diphosphate ⇌ Acetaldehyde + Thiamine diphosphate | cytosol | - | - | -
ACLSb_1: Acetolactate synthase | 2-(alpha-Hydroxyethyl)thiamine diphosphate + Pyruvate → (S)-2-Acetolactate + H+ + Thiamine diphosphate | cytosol | - | k141_65_11 and k141_65_12 | -
ASNN_1: L-asparaginase | L-Asparagine + H2O → L-Aspartate + H+ + Ammonia | cytosol | - | k141_52_13 | -
ASPO5_2: L-aspartate oxidase (deaminating; oxaloacetate) | L-Aspartate + H2O + O2 → Hydrogen peroxide + H+ + Ammonia + Oxaloacetate | cytosol | - | k141_54_126 | -
CRTNh: Creatinine amidohydrolase | Creatinine + H2O → Creatine cytosol | cytosol | 3.5.2.10 | k141_11_45 | -
CTPS1_2: CTP synthase (NH3) | ATP + Ammonia + UTP → ADP + CTP + H+ + Phosphate | cytosol | - | k141_47_66 | -
CYSLY3: Cysteine lyase (nadph) | L-Cysteine + H+ + NADPH → L-Alanine + Hydrogen sulfide + NADP+ | cytosol | - | k141_47_71 | -
FGFT | N2-Formyl-N1-(5-phospho-D-ribosyl)glycinamide + 2 H+ + 5,6,7,8-Tetrahydrofolate → N1-(5-Phospho-D-ribosyl)glycinamide + H2O + 5,10-Methenyltetrahydrofolate | cytosol | - | k141_52_51 | -
FLDR: Flavodoxin reductase (NADPH) | Flavodoxin (oxidized) - obsolete + H+ + NADPH → Flavodoxin (reduced) - obsolete + NADP+ | cytosol | 1.19.1.1 | - | -
GALM: Aldose 1 epimerase | D-Galactose ⇌ Alpha D galactose | cytosol | - | - | -
GALK2: Galactokinase | Alpha D galactose + ATP → ADP + Alpha-D-Galactose 1-phosphate + H+ | cytosol | - | k141_20_6 | -
GLNS_1: Glutamine synthetase | ATP + L-Glutamate + Ammonia → ADP + L-Glutamine + Phosphate | cytosol | - | k141_52_81 | -
GLUTRS_2: Glutamyl tRNA synthetase | ATP + L-Glutamate + TRNA (Glu) → AMP + L-Glutamyl-tRNA(Glu) + Diphosphate | cytosol | - | k141_56_2 | -
GOX: Glycine oxidase | Glycine + H2O + O2 → Glyoxylate + Hydrogen peroxide + H+ + Ammonia | cytosol | - | k141_52_102 | -
GRXR: Glutaredoxin reductase | Glutaredoxin (oxidized) + 2 Reduced glutathione → Glutaredoxin (reduced) + Oxidized glutathione | cytosol | 1.8.4.2 | - | -
H2CO3D2: Carboxylic acid dissociation | H+ + Bicarbonate ⇌ Carbonic acid | cytosol | - | none (spontaneous) | -
HISTDa_1: Histidinol dehydrogenase | L-Histidinol + NAD+ → 2 H+ + L-Histidinal + NADH | cytosol | - | k141_34_42 | -
HISTDb_1: Histidinal dehydrogenase | H2O + L-Histidinal + NAD+ → H+ + L-Histidine + NADH | cytosol | - | k141_34_42 | -
HMBS_1: Hydroxymethylbilane synthase | H2O + 4 Porphobilinogen → 4 H+ + Hydroxymethylbilane + 4 Ammonia | cytosol | - | - | -
MECDPDH3_syn: 2C-methyl-D-erythritol 2,4 cyclodiphosphate dehydratase (FRDX) | 2-C-methyl-D-erythritol 2,4-cyclodiphosphate + 2 Reduced ferredoxin + H+ → 2 Oxidized ferredoxin + 1-hydroxy-2-methyl-2-(E)-butenyl 4-diphosphate + H2O | cytosol | - | k141_11_128 | -
NADHPO: NADH peroxidase | Hydrogen peroxide + H+ + NADH → 2 H2O + NAD+ | cytosol | 1.11.1.1 | k141_23_7 or k141_4_20 or (k141_23_6 and k141_23_7) | -
NOX: NADH oxidase | H+ + NADH + O2 → Hydrogen peroxide + NAD+ | cytosol | 1.6.3.1, 1.6.3.3 | k141_4_20 | -
PREN: Prenyl transferase | Farnesyl diphosphate + 4 Isopentenyl diphosphate → All-trans-Heptaprenyl diphosphate + 4 Diphosphate | cytosol | - | k141_54_75 | -
THRD_L_1: L-threonine deaminase | L-Threonine → 2-Oxobutanoate + H+ + Ammonia | cytosol | - | k141_2_2 | -
TRPS3_1: Tryptophan synthase | C'-(3-Indolyl)-glycerol 3-phosphate → Glyceraldehyde 3-phosphate + Indole | cytosol | - | k141_61_14 and k141_61_15 | -
TRPS2_1: Tryptophan synthase | Indole + L-Serine ⇌ H2O + L-Tryptophan | cytosol | - | k141_61_14 and k141_61_15 | -
araphe3: Aromatic amino acid aminotransferase phenylalanine | Indolepyruvate + L-Phenylalanine ⇌ Phenylpyruvate + L-Tryptophan | cytosol | - | k141_23_20 | -
araphe1: Aromatic amino acid aminotransferase phenylalanine | 4-Methyl-2-oxopentanoate + L-Phenylalanine ⇌ L-Leucine + Phenylpyruvate | cytosol | - | k141_23_20 | -
aratry1: Aromatic amino acid aminotransferase tryptophan | 4-Methyl-2-oxopentanoate + L-Tryptophan ⇌ Indolepyruvate + L-Leucine | cytosol | - | k141_23_20 | -
aratry2: Aromatic amino acid aminotransferase tryptophan | (S)-3-Methyl-2-oxopentanoate + L-Tryptophan ⇌ L-Isoleucine + Indolepyruvate | cytosol | - | k141_23_20 | -
araphe2: Aromatic amino acid aminotransferase phenylalanine | (S)-3-Methyl-2-oxopentanoate + L-Phenylalanine ⇌ L-Isoleucine + Phenylpyruvate | cytosol | - | k141_23_20 | -
aratyr2: Aromatic amino acid aminotransferase tyrosine | (S)-3-Methyl-2-oxopentanoate + L-Tyrosine ⇌ 3-(4-Hydroxyphenyl)pyruvate + L-Isoleucine | cytosol | - | k141_23_20 | -
aratyr1: Aromatic amino acid aminotransferase tyrosine | 4-Methyl-2-oxopentanoate + L-Tyrosine ⇌ 3-(4-Hydroxyphenyl)pyruvate + L-Leucine | cytosol | - | k141_23_20 | -
aratyr3: Aromatic amino acid aminotransferase tyrosine | Phenylpyruvate + L-Tyrosine ⇌ 3-(4-Hydroxyphenyl)pyruvate + L-Phenylalanine | cytosol | - | k141_23_20 | -
aratyr4: Aromatic amino acid aminotransferase tyrosine | Indolepyruvate + L-Tyrosine ⇌ 3-(4-Hydroxyphenyl)pyruvate + L-Tryptophan | cytosol | - | k141_23_20 | -
PHEOR: L-phenylalanine oxidoreductase (decarboxylating) | O2 + L-Phenylalanine → CO2 + H2O + 2 Phenylacetamide | cytosol | - | - | -
AMID2_1: Amidase | H2O + 2 Phenylacetamide → H+ + Ammonia + Phenylacetic acid | cytosol | - | k141_27_62 | -

Genes: k141_16_163, k141_65_11, k141_65_12, k141_11_145, k141_52_26, k141_52_25, k141_27_62, k141_3_20, k141_5_8, k141_52_13, k141_54_126, k141_11_45, k141_47_66, k141_47_71, k141_52_51, k141_20_6, k141_52_81, k141_56_2, k141_52_102, k141_34_42, k141_11_128, k141_23_7, k141_4_20, k141_23_6, k141_54_75, k141_2_2, k141_61_14, k141_61_15, k141_23_20